S. cerevisiae genome-scale model (Sophlechim/Modelagem-in-silico-de-plataformas-microbianas-em-escala-gen-mica): Pyruvate metabolism
Organism: Saccharomyces cerevisiae S288C
19 reactions and 17 genes.

reaction | equation | compartment | EC | gene rule | PMID
PDC6: Pyruvate decarboxylase isozyme 3 | pyruvate_C3H4O3 -> acetaldehyde_C2H4O + CO2_CO2 | cytosol | 4.1.1.1 | PDC6 [YGR087C] | -
ADH4: Alcohol dehydrogenase 4 | ethanol_C2H6O + NAD(+)_C21H27N7O14P2 <-> acetaldehyde_C2H4O + NADH_C21H29N7O14P2 | cytosol | 1.1.1.1 | ADH4 [YGL256W] | -
ADH2: Alcohol dehydrogenase 2 | ethanol_C2H6O + NAD(+)_C21H27N7O14P2 <-> acetaldehyde_C2H4O + NADH_C21H29N7O14P2 | cytosol | 1.1.1.1 | ADH2 [YMR303C] | -
ADH5: Alcohol dehydrogenase 5 | ethanol_C2H6O + NAD(+)_C21H27N7O14P2 <-> acetaldehyde_C2H4O + NADH_C21H29N7O14P2 | cytosol | 1.1.1.1 | ADH5 [YBR145W] | -
ADH1: Alcohol dehydrogenase 1 | ethanol_C2H6O + NAD(+)_C21H27N7O14P2 <-> acetaldehyde_C2H4O + NADH_C21H29N7O14P2 | cytosol | 1.1.1.1 | ADH1 [YOL086C] | -
SFA1_2: S-(hydroxymethyl)glutathione dehydrogenase | ethanol_C2H6O + NAD(+)_C21H27N7O14P2 <-> acetaldehyde_C2H4O + NADH_C21H29N7O14P2 | cytosol | 1.1.1.284 | SFA1 [YDL168W] | -
SFA1_1: S-(hydroxymethyl)glutathione dehydrogenase | formaldehyde_CH2O + glutathione_C10H17N3O6S + NAD(+)_C21H27N7O14P2 <-> NADH_C21H29N7O14P2 + S-formylglutathione_C11H17N3O7S | cytosol | 1.1.1.284 | SFA1 [YDL168W] | -
YJL068C: S-formylglutathione hydrolase | S-formylglutathione_C11H17N3O7S <-> formate_CH2O2 + glutathione_C10H17N3O6S | cytosol | 3.1.2.12 | YJL068C | -
PDC5: Pyruvate decarboxylase isozyme 2 | pyruvate_C3H4O3 -> acetaldehyde_C2H4O + CO2_CO2 | cytosol | 4.1.1.1 | PDC5 [YLR134W] | -
PDC1: Pyruvate decarboxylase isozyme 1 | pyruvate_C3H4O3 -> acetaldehyde_C2H4O + CO2_CO2 | cytosol | 4.1.1.1 | PDC1 [YLR044C] | -
LYS20_2: Homocitrate synthase, cytosolic isozyme | 2-oxoglutarate_C5H6O5 + acetyl-CoA_C23H38N7O17P3S -> homocitrate_C7H10O7 + coenzyme A_C21H36N7O16P3S | mitochondrion | 2.3.3.14 | LYS20 [YDL182W] | -
ADH3: Alcohol dehydrogenase 3, mitochondrial | ethanol_C2H6O + NAD(+)_C21H27N7O14P2 <-> acetaldehyde_C2H4O + NADH_C21H29N7O14P2 | mitochondrion | 1.1.1.1 | ADH3 [YMR083W] | -
CYB2: Cytochrome b2, mitochondrial | (S)-lactate_C3H6O3 + 2 ferricytochrome c_C24H36N4O6S2 -> 2 ferrocytochrome c_C6H12O6 + pyruvate_C3H4O3 | mitochondrion | 1.1.2.3 | CYB2 [YML054C] | -
DLD1: D-lactate dehydrogenase [cytochrome] 1, mitochondrial | (R)-lactate_C3H6O3 + 2 ferricytochrome c_C24H36N4O6S2 -> 2 ferrocytochrome c_C6H12O6 + pyruvate_C3H4O3 | mitochondrion | 1.1.2.4 | DLD1 [YDL174C] | -
ACS1: Acetyl-coenzyme A synthetase 1 | acetate_C2H4O2 + ATP_C10H16N5O13P3 + coenzyme A_C21H36N7O16P3S -> acetyl-CoA_C23H38N7O17P3S + AMP_C10H14N5O7P + diphosphate_H4O7P2 | cytosol | 6.2.1.1 | ACS1 [YAL054C] | -
ACH1: Acetyl-CoA hydrolase | acetyl-CoA_C23H38N7O17P3S -> acetate_C2H4O2 + coenzyme A_C21H36N7O16P3S | cytosol | 3.1.2.1 | ACH1 [YBL015W] | -
ACS2: Acetyl-coenzyme A synthetase 2 | acetate_C2H4O2 + ATP_C10H16N5O13P3 + coenzyme A_C21H36N7O16P3S -> acetyl-CoA_C23H38N7O17P3S + AMP_C10H14N5O7P + diphosphate_H4O7P2 | cytosol | 6.2.1.1 | ACS2 [YLR153C] | -
LYS21: Homocitrate synthase, mitochondrial | 2-oxoglutarate_C5H6O5 + acetyl-CoA_C23H38N7O17P3S -> homocitrate_C7H10O7 + coenzyme A_C21H36N7O16P3S | cytosol | 2.3.3.14 | LYS21 [YDL131W] | -
LYS20_1: Homocitrate synthase, cytosolic isozyme | 2-oxoglutarate_C5H6O5 + acetyl-CoA_C23H38N7O17P3S -> homocitrate_C7H10O7 + coenzyme A_C21H36N7O16P3S | cytosol | 2.3.3.14 | LYS20 [YDL182W] | -

Genes: ACS1, ACS2, SFA1, YJL068C, PDC6, PDC5, PDC1, ACH1, LYS21, LYS20, ADH4, ADH3, ADH2, ADH5, ADH1, CYB2, DLD1